EMBL GEMs Enterococcus faecium DO: Pyruvate metabolism
Organism: Enterococcus faecium DO
10 reactions and 7 genes.
The model file names no subsystems; reactions are grouped by the subsystem or pathway that their identifiers have in BiGG, VMH, KEGG or MetaCyc, so a group may be only a fragment of its pathway.

reaction | equation | compartment | EC | gene rule | PMID
Acetate kinase | Acetate + ATP ⇌ Acetyl phosphate + ADP | cytosol | 2.7.2.15 | YP_006377057.1 | -
Phosphotransacetylase | Acetyl-CoA + Phosphate ⇌ Acetyl phosphate + CoA | cytosol | 2.3.1.8 | YP_006375282.1 | -
Acetyl-CoA synthetase | Acetate + ATP + CoA → Acetyl-CoA + AMP + Diphosphate | cytosol | 6.2.1.1 | - | -
Acetaldehyde dehydrogenase (acetylating) | Acetaldehyde + CoA + NAD+ ⇌ Acetyl-CoA + H+ + NADH | cytosol | 1.2.1.10 | YP_006374810.1 | -
Alcohol dehydrogenase (ethanol) | Ethanol + NAD+ ⇌ Acetaldehyde + H+ + NADH | cytosol | 1.1.1.71 | - | -
Lactate racemase | L-Lactate ⇌ D-Lactate | cytosol | 5.1.2.1 | - | -
D-lactate dehydrogenase | D-Lactate + NAD+ ⇌ H+ + NADH + Pyruvate | cytosol | 1.1.1.28 | YP_006375787.1 | -
Pyruvate formate lyase | CoA + Pyruvate → Acetyl-CoA + Formate | cytosol | 2.3.1.54 | YP_006375754.1 or (YP_006375754.1 and YP_006375755.1) | -
Pyruvate Oxidase (2) | H+ + H2O + 1.5 O2 + Phosphate + Pyruvate → Acetyl phosphate + CO2 + 2 Hydrogen peroxide | cytosol | - | YP_006374623.1 | -
D-Lactaldehyde NAD+ oxidoreductase (glutathione-formylating) | Reduced glutathione + D-Lactaldehyde + NAD+ ⇌ H+ + (R)-S-Lactoylglutathione + NADH | cytosol | - | - | -

Genes: YP_006374810.1, YP_006377057.1, YP_006375787.1, YP_006375754.1, YP_006375755.1, YP_006374623.1, YP_006375282.1